iIS312 (SBRG/bigg_models_data): Other
Organism: an organism or community that the file does not name
4 reactions and 7 genes.

reaction | equation | compartment | EC | gene rule | PMID
inorganicdiphosphatase | H2O + Diphosphate -> H+ + 2 Phosphate | mitochondria | 3.6.1.1 | TCDM_13977 | -
adenylatekinase,glycosome | AMP C10H12N5O7P + ATP C10H12N5O13P3 <-> 2 ADP C10H12N5O10P2 | glycosome | - | TCDM_03235 or TCDM_04158 or TCDM_08877 or TCDM_13770 or TCDM_13973 or TCDM_14420 | -
inorganicdiphosphatase | H2O + Diphosphate -> H+ + 2 Phosphate | glycosome | - | TCDM_13977 | -
inorganicdiphosphatase | H2O + Diphosphate -> H+ + 2 Phosphate | cytosol | 3.6.1.1 | TCDM_13977 | -